One subsystem of Gut microbiome atlas model msp_1191c, a genome-scale metabolic model of Atopobium parvulum (metagenomic species pangenome msp_1191c): 11 reactions.
The model file names no subsystems; reactions are grouped by the subsystem or pathway that their identifiers have in BiGG, VMH, KEGG or MetaCyc, so a group may be only a fragment of its pathway.

- ATP + L-Lysine + UDP-N-acetylmuramoyl-L-alanyl-D-glutamate => ADP + Phosphate + H+ + UDP-N-acetylmuramoyl-L-alanyl-D-glutamyl-L-lysine in the cytosol. UDP-N-acetylmuramoyl-L-alanyl-D-glutamate:L-lysine ligase (EC 6.3.2.7), no gene assigned.
- ATP + Ala-Ala + UDP-N-acetylmuramoyl-L-alanyl-D-glutamyl-L-lysine => ADP + Phosphate + H+ + UDP-N-acetylmuramoyl-L-alanyl-D-glutamyl-L-lysyl-D-alanyl-D-alanine in the cytosol. UDP-N-acetylmuramoyl-L-alanyl-D-glutamyl-L-lysine:alanyl-D-alanine (EC 6.3.2.10), no gene assigned.
- ATP + L-Lysine + UDP-N-acetylmuramoyl-L-alanyl-D-glutamate => ADP + Phosphate + H+ + UDP-N-acetylmuramoyl-L-alanyl-gamma-D-glutamyl-L-lysine in the cytosol. UDP-N-acetylmuramoyl-L-alanyl-D-glutamate:L-lysine ligase (EC 6.3.2.7), no gene assigned.
- ATP + Ala-Ala + UDP-N-acetylmuramoyl-L-alanyl-gamma-D-glutamyl-L-lysine => ADP + Phosphate + H+ + UDPMurAc(oyl-L-Ala-D-gamma-Glu-L-Lys-D-Ala-D-Ala) in the cytosol. UDP-N-acetylmuramoyl-L-alanyl-D-glutamyl-L-lysine:alanyl-D-alanine (EC 6.3.2.10), no gene assigned.
- Undecaprenylphosphate + UDPMurAc(oyl-L-Ala-D-gamma-Glu-L-Lys-D-Ala-D-Ala) <=> UMP + MurAc(oyl-L-Ala-D-gamma-Glu-L-Lys-D-Ala-D-Ala)-diphospho- undecaprenol in the cytosol. UDPMurAc(oyl-L-Ala-D-gamma-Glu-L-Lys-D-Ala-D-Ala):undecaprenyl- (EC 2.7.8.13), no gene assigned.
- Undecaprenylphosphate + UDP-N-acetylmuramoyl-L-alanyl-D-glutamyl-6-carboxy-L-lysyl-D-alanyl- D-alanine <=> UMP + Undecaprenyl-diphospho-N-acetylmuramoyl-L-alanyl-D-glutamyl-meso-2-6-diaminopimeloyl-D-alanyl-D-alanine in the cytosol. UDPMurAc(oyl-L-Ala-D-gamma-Glu-L-Lys-D-Ala-D-Ala):undecaprenyl- (EC 2.7.8.13), no gene assigned.
- UDP-N-acetylglucosamine + Undecaprenyl-diphospho-N-acetylmuramoyl-L-alanyl-D-glutamyl-meso-2-6-diaminopimeloyl-D-alanyl-D-alanine <=> UDP + Undecaprenyl-diphospho-N-acetylmuramoyl--N-acetylglucosamine-L-ala-D-glu-meso-2-6-diaminopimeloyl-D-ala-D-ala in the cytosol. UDP-N-acetylglucosamine-N-acetylmuramyl-(pentapeptide)pyrophosphoryl-undecaprenol N-acetylglucosamine transferase (EC 2.4.1.227), no gene assigned.
- UDP-N-acetylglucosamine + MurAc(oyl-L-Ala-D-gamma-Glu-L-Lys-D-Ala-D-Ala)-diphospho- undecaprenol <=> UDP + Undecaprenyl-diphospho-N-acetylmuramoyl-(N-acetylglucosamine)-L-alanyl-gamma-D-glutamyl-L-lysyl-D-alanyl-D-alanine in the cytosol. UDP-N-acetylglucosamine-N-acetylmuramyl-(pentapeptide)pyrophosphoryl-undecaprenol N-acetylglucosamine transferase (EC 2.4.1.227), no gene assigned.
- ATP + NH3 + Undecaprenyl-diphospho-N-acetylmuramoyl-(N-acetylglucosamine)-L-alanyl-gamma-D-glutamyl-L-lysyl-D-alanyl-D-alanine => ADP + Phosphate + H+ + Undecaprenyl-diphospho-N-acetylmuramoyl-(N-acetylglucosamine)-L-alanyl-D-isoglutaminyl-L-lysyl-D-alanyl-D-alanine in the cytosol. Undecaprenyl-diphospho-N-acetylmuramoyl-(N-acetylglucosamine)- (EC 6.3.1.2), no gene assigned.
- ATP + Undecaprenol => ADP + Undecaprenylphosphate in the cytosol. ATP:undecaprenol phosphotransferase (EC 2.7.1.66), no gene assigned.
- H2O + Bactoprenyl diphosphate => Phosphate + H+ + Undecaprenylphosphate in the cytosol. Undecaprenyl-diphosphate phosphohydrolase (EC 3.6.1.27), no gene assigned.

Subsystem: Peptidoglycan biosynthesis